AGORA2 Bacteroides vulgatus ATCC 8482: Inositol phosphate metabolism
Organism: Bacteroides vulgatus ATCC 8482
4 reactions and 2 genes.

1. Myo-inositol-1-phosphate isomerase, EC 5.5.1.4
   1D-myo-inositol 1-phosphate(2-) ⇌ D-Glucose 6-phosphate  (cytosol)
   Genes: 435590.12.peg.2777
   MetaNetX MNXR69445

2. Myo-Inositol 1-Phosphatase, EC 3.1.3.25
   H2O + 1D-myo-inositol 1-phosphate(2-) → myo-inositol + phosphate  (cytosol)
   Genes: 435590.12.peg.3538
   Rhea 27673; KEGG R01185; MetaNetX MNXR101570

3. Myo-Inositol 3-Phosphatase, EC 3.1.3.25
   H2O + 1D-myo-inositol 3-phosphate(2-) → myo-inositol + phosphate  (cytosol)
   Genes: 435590.12.peg.3538
   Rhea 30742; KEGG R01187; MetaNetX MNXR101574

4. Myo-Inositol 4-Phosphatase, EC 3.1.3.25
   H2O + 1D-myo-inositol 4-phosphate(2-) → myo-inositol + phosphate  (cytosol)
   Genes: 435590.12.peg.3538
   Rhea 30738; KEGG R01186; MetaNetX MNXR101579